Glycerolipid metabolism in Methylophaga sp. (strain JAM1)
Subsystem of Path2Models BMID000000142194, a genome-scale metabolic model of Methylophaga sp. (strain JAM1). It holds 5 reactions and 7 genes.
The model assigns no subsystems; reactions are grouped by the KEGG pathway of their KEGG reaction, so a group may be only a fragment of its pathway. Arrows are two-way because the pipeline did not curate directions.

1. ATP:glycerone phosphotransferase, EC 2.7.1.29
   H(+) + ADP + glycerone phosphate <-> ATP + glycerone  (intracellular)
   Genes: Q7A_2494 or Q7A_2496

2. acyl-CoA:1-acyl-sn-glycerol-3-phosphate 2-O-acyltransferase, EC 2.3.1.51
   a 1,2-diacylglycerol-3-phosphate + CoA <-> 1-acyl-sn-glycerol 3-phosphate + acyl-CoA  (intracellular)
   Genes: Q7A_2438 or Q7A_610

3. acyl-CoA:sn-glycerol-3-phosphate 1-O-acyltransferase, EC 2.3.1.15
   CoA + 1-acyl-sn-glycerol 3-phosphate <-> acyl-CoA + sn-glycerol 3-phosphate(2-)  (intracellular)
   Genes: Q7A_2017 or Q7A_338

4. ATP:1,2-diacylglycerol 3-phosphotransferase, EC 2.7.1.107
   H(+) + a 1,2-diacylglycerol-3-phosphate + ADP <-> ATP + 1,2-diacyl-sn-glycerol  (intracellular)
   Genes: Q7A_233

5. 1,2-diacyl-sn-glycerol 3-phosphate phosphohydrolase, EC 3.1.3.4, 3.1.3.81
   1,2-diacyl-sn-glycerol + phosphate <-> a 1,2-diacylglycerol-3-phosphate + H2O  (intracellular)
   Genes: Q7A_233

Genes: Q7A_2438, Q7A_610, Q7A_2017, Q7A_338, Q7A_2494, Q7A_2496, Q7A_233